Organism: Homo sapiens
Category: Metabolic

## Description
A triglyceride (TG, triacylglycerol, TAG, or triacylglyceride) is an ester derived from glycerol and three fatty acids. Triglycerides are the main constituents of body fat in humans and other animals, as well as vegetable fat. They are also present in the blood to enable the bidirectional transference of adipose fat and blood glucose from the liver, and are a major component of human skin oils. (Wikipedia) De novo biosynthesis of triglycerides is also known as the phosphatidic acid pathway, and it is mainly associated with the liver and adipose tissue. All membrane-localized enzymes are coloured dark green in the image. First, dihydroxyacetone phosphate (or glycerone phosphate) from glycolysis is used by the cytosolic enzyme glycerol-3-phosphate dehydrogenase [NAD(+)] to synthesize sn-glycerol 3-phosphate. Second, the mitochondrial outer membrane enzyme glycerol-3-phosphate acyltransferase esterifies an acyl-group to the sn-1 position of sn-glycerol 3-phosphate to form 1-acyl-sn-glycerol 3-phosphate (lysophosphatidic acid or LPA). The next three steps are localized to the endoplasmic reticulum membrane. The enzyme 1-acyl-sn-glycerol-3-phosphate acyltransferase converts LPA into phosphatidic acid (1,2-diacyl-sn-glycerol 3-phosphate) by esterifying an acyl-group to the sn-2 position of the glycerol backbone. Next, magnesium-dependent phosphatidate phosphatase catalyzes the conversion of phosphatidic acid into diacylglycerol. Last, the enzyme diacylglycerol O-acyltransferase synthesizes triacylglycerol from diacylglycerol and a fatty acyl-CoA.

## Steps
1. NADH + Dihydroxyacetone phosphate + Hydrogen Ion => NAD + Glycerol 3-phosphate; catalysed by Glycerol-3-phosphate dehydrogenase [NAD(+)], cytoplasmic (GPD1)
2. Tetradecanoyl-CoA + Glycerol 3-phosphate => Coenzyme A + LPA(14:0/0:0); catalysed by Glycerol-3-phosphate acyltransferase 1, mitochondrial (GPAM)
3. Palmityl-CoA + LPA(14:0/0:0) => Coenzyme A + PA(14:0/16:0); catalysed by 1-acyl-sn-glycerol-3-phosphate acyltransferase alpha (AGPAT1)
4. Water + PA(14:0/16:0) => DG(14:0/16:0/0:0) + Phosphate; catalysed by Phosphatidate phosphatase LPIN1 (LPIN1)
5. Clupanodonoyl-CoA + DG(14:0/16:0/0:0) => Coenzyme A + TG(14:0/16:0/22:5(7Z,10Z,13Z,16Z,19Z)); catalysed by Diacylglycerol O-acyltransferase 1 (DGAT1)

## Linked pathways
Glycolysis via Dihydroxyacetone phosphate

## Proteins
Glycerol-3-phosphate acyltransferase 1, mitochondrial (GPAM, Q9HCL2); Glycerol-3-phosphate dehydrogenase [NAD(+)], cytoplasmic (GPD1, P21695); 1-acyl-sn-glycerol-3-phosphate acyltransferase alpha (AGPAT1, Q99943); Diacylglycerol O-acyltransferase 1 (DGAT1, O75907); Phosphatidate phosphatase LPIN1 (LPIN1, Q14693)

## Metabolites
Clupanodonoyl-CoA; Coenzyme A; DG(14:0/16:0/0:0); Dihydroxyacetone phosphate; Glycerol 3-phosphate; Hydrogen Ion; LPA(14:0/0:0); NAD; NADH; PA(14:0/16:0); Palmityl-CoA; Phosphate; TG(14:0/16:0/22:5(7Z,10Z,13Z,16Z,19Z)); Tetradecanoyl-CoA; Water

## References
PMID 18238778, PMID 21873652, PMID 16214399, PMID 8944226, PMID 24549054, PMID 7772607, PMID 14702039, PMID 17974005

Pathway: De Novo Triacylglycerol Biosynthesis TG(14:0/16:0/22:5(7Z,10Z,13Z,16Z,19Z)) (SMP0016273, PW017148)